# Ascorbate and aldarate metabolism - Streptococcus agalactiae NGBS572
KEGG pathway sagg00053
Organism: Streptococcus agalactiae NGBS572 (Prokaryotes > Bacteria > Bacilli > Streptococcus)
Genes are placed on KEGG's reference pathway by orthology. The organism may not use every step.
Class: Metabolism > Carbohydrate metabolism

## Ascorbate degradation, ascorbate => D-xylulose-5P (module M00550, complete in this genome)
(1) Ascorbate => L-Ascorbate 6-phosphate. Protein N(pi)-phospho-L-histidine + Ascorbate <=> Protein histidine + L-Ascorbate 6-phosphate (R07671, EC 2.7.1.194). Catalysed by ascorbate PTS system EIIA or EIIAB component: EN73_08885; ascorbate PTS system EIIB component: EN73_01250, EN73_08890; ascorbate PTS system EIIC component: EN73_01255, EN73_08895.
(2) L-Ascorbate 6-phosphate => 3-Dehydro-L-gulonate 6-phosphate. L-Ascorbate 6-phosphate + H2O <=> 3-Dehydro-L-gulonate 6-phosphate (R07677, EC 3.1.1.-). Catalysed by L-ascorbate 6-phosphate lactonase: EN73_08820.
(3) 3-Dehydro-L-gulonate 6-phosphate => L-Xylulose 5-phosphate. 3-Dehydro-L-gulonate 6-phosphate + H+ <=> L-Xylulose 5-phosphate + CO2 (R07125, EC 4.1.1.85). Catalysed by 3-dehydro-L-gulonate-6-phosphate decarboxylase: ulaD (EN73_08880).
(4) L-Xylulose 5-phosphate => L-Ribulose 5-phosphate. L-Ribulose 5-phosphate <=> L-Xylulose 5-phosphate (R03244, EC 5.1.3.22). Catalysed by L-ribulose-5-phosphate 3-epimerase: EN73_08875.
(5) L-Ribulose 5-phosphate <=> D-Xylulose 5-phosphate (R05850, EC 5.1.3.4). Catalysed by L-ribulose-5-phosphate 4-epimerase: araD (EN73_08870).

## Further reactions
  beta-D-Glucuronoside => D-Glucuronate. H2O + beta-D-Glucuronoside <=> D-Glucuronate + Alcohol (R01478, EC 3.2.1.31). Catalysed by beta-glucuronidase: EN73_03935.
  3-Dehydro-L-gulonate => 3-Dehydro-L-gulonate 6-phosphate. 3-Dehydro-L-gulonate + ATP <=> 3-Dehydro-L-gulonate 6-phosphate + ADP (R07127, EC 2.7.1.53). Catalysed by L-xylulokinase: EN73_08835.

## Modules complete in this genome
  Ascorbate degradation, ascorbate => D-xylulose-5P (M00550)
